Cell Envelope Biosynthesis in Chlorobium phaeobacteroides DSM 266
Subsystem of EMBL GEMs Chlorobium phaeobacteroides DSM 266, a genome-scale metabolic model of Chlorobium phaeobacteroides DSM 266. It holds 119 reactions and 38 genes.
The model file names no subsystems; reactions are grouped by the subsystem or pathway that their identifiers have in BiGG, VMH, KEGG or MetaCyc, so a group may be only a fragment of its pathway.

reaction | equation | compartment | EC | gene rule | PMID
3-oxoacyl-[acyl-carrier-protein] reductase (n-C4:0) | Acetoacetyl-ACP + H+ + NADPH <=> (3R)-3-Hydroxyacyl-[acyl-carrier protein] + NADP+ | cytosol | 1.1.1.100 | WP_011744062.1 or WP_011746257.1 or WP_041467207.1 | -
3-hydroxyacyl-[acyl-carrier-protein] dehydratase (n-C4:0) | (3R)-3-Hydroxyacyl-[acyl-carrier protein] => But-2-enoyl-[acyl-carrier protein] + H2O | cytosol | 4.2.1.58 | WP_011744431.1 or WP_011744973.1 | -
Enoyl-[acyl-carrier-protein] reductase (NADH) (n-C4:0) | But-2-enoyl-[acyl-carrier protein] + H+ + NADH => Butyryl-ACP (n-C4:0ACP) + NAD+ | cytosol | 2.3.1.- | WP_011744564.1 | -
3-oxoacyl-[acyl-carrier-protein] synthase (n-C6:0) | Butyryl-ACP (n-C4:0ACP) + H+ + Malonyl-[acyl-carrier protein] => 3-Oxohexanoyl-[acyl-carrier protein] + Acyl carrier protein + CO2 | cytosol | 2.3.1.86 | WP_011744970.1 or WP_011746255.1 or WP_011746259.1 | -
3-oxoacyl-[acyl-carrier-protein] reductase (n-C6:0) | 3-Oxohexanoyl-[acyl-carrier protein] + H+ + NADPH <=> (R)-3-Hydroxyhexanoyl-[acyl-carrier protein] + NADP+ | cytosol | 2.3.1.86 | WP_011744062.1 or WP_011746257.1 or WP_041467207.1 | -
3-hydroxyacyl-[acyl-carrier-protein] dehydratase (n-C6:0) | (R)-3-Hydroxyhexanoyl-[acyl-carrier protein] => H2O + Trans-Hex-2-enoyl-[acyl-carrier protein] | cytosol | 4.2.1.59 | WP_011744431.1 or WP_011744973.1 | -
Enoyl-[acyl-carrier-protein] reductase (NADH) (n-C6:0) | H+ + NADH + Trans-Hex-2-enoyl-[acyl-carrier protein] => Hexanoyl-ACP (n-C6:0ACP) + NAD+ | cytosol | 2.3.1.- | WP_011744564.1 | -
3-oxoacyl-[acyl-carrier-protein] synthase (n-C8:0) | H+ + Hexanoyl-ACP (n-C6:0ACP) + Malonyl-[acyl-carrier protein] => 3-Oxooctanoyl-[acyl-carrier protein] + Acyl carrier protein + CO2 | cytosol | 2.3.1.86 | WP_011744970.1 or WP_011746255.1 or WP_011746259.1 | -
3-oxoacyl-[acyl-carrier-protein] reductase (n-C8:0) | 3-Oxooctanoyl-[acyl-carrier protein] + H+ + NADPH <=> (R)-3-Hydroxyoctanoyl-[acyl-carrier protein] + NADP+ | cytosol | 2.3.1.86 | WP_011744062.1 or WP_011746257.1 or WP_041467207.1 | -
3-hydroxyacyl-[acyl-carrier-protein] dehydratase (n-C8:0) | (R)-3-Hydroxyoctanoyl-[acyl-carrier protein] => H2O + Trans-Oct-2-enoyl-[acyl-carrier protein] | cytosol | 4.2.1.59 | WP_011744431.1 or WP_011744973.1 | -
Enoyl-[acyl-carrier-protein] reductase (NADH) (n-C8:0) | H+ + NADH + Trans-Oct-2-enoyl-[acyl-carrier protein] => NAD+ + Octanoyl-ACP (n-C8:0ACP) | cytosol | 2.3.1.- | WP_011744564.1 | -
3-oxoacyl-[acyl-carrier-protein] synthase (n-C10:0) | H+ + Malonyl-[acyl-carrier protein] + Octanoyl-ACP (n-C8:0ACP) => 3-Oxodecanoyl-[acyl-carrier protein] + Acyl carrier protein + CO2 | cytosol | 2.3.1.86 | WP_011744970.1 or WP_011746255.1 or WP_011746259.1 | -
3-oxoacyl-[acyl-carrier-protein] reductase (n-C10:0) | 3-Oxodecanoyl-[acyl-carrier protein] + H+ + NADPH <=> (R)-3-Hydroxydecanoyl-[acyl-carrier protein] + NADP+ | cytosol | 2.3.1.86 | WP_011744062.1 or WP_011746257.1 or WP_041467207.1 | -
3-hydroxyacyl-[acyl-carrier-protein] dehydratase (n-C10:0) | (R)-3-Hydroxydecanoyl-[acyl-carrier protein] => H2O + Trans-Dec-2-enoyl-[acyl-carrier protein] | cytosol | 4.2.1.59 | WP_011744431.1 or WP_011744973.1 | -
Enoyl-[acyl-carrier-protein] reductase (NADH) (n-C10:0) | H+ + NADH + Trans-Dec-2-enoyl-[acyl-carrier protein] => Decanoyl-ACP (n-C10:0ACP) + NAD+ | cytosol | 2.3.1.- | WP_011744564.1 | -
3-oxoacyl-[acyl-carrier-protein] synthase (n-C12:0) | Decanoyl-ACP (n-C10:0ACP) + H+ + Malonyl-[acyl-carrier protein] => 3-Oxododecanoyl-[acyl-carrier protein] + Acyl carrier protein + CO2 | cytosol | 2.3.1.86 | WP_011744970.1 or WP_011746255.1 or WP_011746259.1 | -
3-oxoacyl-[acyl-carrier-protein] reductase (n-C12:0) | 3-Oxododecanoyl-[acyl-carrier protein] + H+ + NADPH <=> (R)-3-Hydroxydodecanoyl-[acyl-carrier protein] + NADP+ | cytosol | 2.3.1.86 | WP_011744062.1 or WP_011746257.1 or WP_041467207.1 | -
3-hydroxyacyl-[acyl-carrier-protein] dehydratase (n-C12:0) | (R)-3-Hydroxydodecanoyl-[acyl-carrier protein] => H2O + Trans-Dodec-2-enoyl-[acyl-carrier protein] | cytosol | 4.2.1.59 | WP_011744431.1 or WP_011744973.1 | -
Enoyl-[acyl-carrier-protein] reductase (NADH) (n-C12:0) | H+ + NADH + Trans-Dodec-2-enoyl-[acyl-carrier protein] => Dodecanoyl-ACP (n-C12:0ACP) + NAD+ | cytosol | 2.3.1.- | WP_011744564.1 | -
3-oxoacyl-[acyl-carrier-protein] synthase (n-C14:0) | Dodecanoyl-ACP (n-C12:0ACP) + H+ + Malonyl-[acyl-carrier protein] => 3-Oxotetradecanoyl-[acyl-carrier protein] + Acyl carrier protein + CO2 | cytosol | 2.3.1.86 | WP_011744970.1 or WP_011746255.1 or WP_011746259.1 | -
3-oxoacyl-[acyl-carrier-protein] reductase (n-C14:0) | 3-Oxotetradecanoyl-[acyl-carrier protein] + H+ + NADPH <=> (R)-3-Hydroxytetradecanoyl-[acyl-carrier protein] + NADP+ | cytosol | 2.3.1.86 | WP_011744062.1 or WP_011746257.1 or WP_041467207.1 | -
3-hydroxyacyl-[acyl-carrier-protein] dehydratase (n-C14:0) | (R)-3-Hydroxytetradecanoyl-[acyl-carrier protein] => H2O + Trans-Tetradec-2-enoyl-[acyl-carrier protein] | cytosol | 4.2.1.59 | WP_011744431.1 or WP_011744973.1 | -
Enoyl-[acyl-carrier-protein] reductase (NADH) (n-C14:0) | H+ + NADH + Trans-Tetradec-2-enoyl-[acyl-carrier protein] => Myristoyl-ACP (n-C14:0ACP) + NAD+ | cytosol | 2.3.1.- | WP_011744564.1 | -
3-oxoacyl-[acyl-carrier-protein] synthase (n-C16:0) | H+ + Malonyl-[acyl-carrier protein] + Myristoyl-ACP (n-C14:0ACP) => 3-Oxohexadecanoyl-[acyl-carrier protein] + Acyl carrier protein + CO2 | cytosol | 2.3.1.86 | WP_011744970.1 or WP_011746255.1 or WP_011746259.1 | -
3-oxoacyl-[acyl-carrier-protein] reductase (n-C16:0) | 3-Oxohexadecanoyl-[acyl-carrier protein] + H+ + NADPH <=> R-3-hydroxypalmitoyl-[acyl-carrier protein] + NADP+ | cytosol | 2.3.1.86 | WP_011744062.1 or WP_011746257.1 or WP_041467207.1 | -
3-hydroxyacyl-[acyl-carrier-protein] dehydratase (n-C16:0) | R-3-hydroxypalmitoyl-[acyl-carrier protein] => H2O + Trans-Hexadec-2-enoyl-[acyl-carrier protein] | cytosol | 4.2.1.59 | WP_011744431.1 or WP_011744973.1 | -
Enoyl-[acyl-carrier-protein] reductase (NADH) (n-C16:0) | H+ + NADH + Trans-Hexadec-2-enoyl-[acyl-carrier protein] => NAD+ + Palmitoyl-ACP (n-C16:0ACP) | cytosol | 1.3.1.9 | WP_011744564.1 | -
3-oxoacyl-[acyl-carrier-protein] synthase (n-C18:0) | H+ + Malonyl-[acyl-carrier protein] + Palmitoyl-ACP (n-C16:0ACP) => 3-Oxooctadecanoyl-[acyl-carrier protein] + Acyl carrier protein + CO2 | cytosol | 2.3.1.41 | WP_011744970.1 or WP_011746255.1 or WP_011746259.1 | -
3-oxoacyl-[acyl-carrier-protein] reductase (n-C18:0) | 3-Oxooctadecanoyl-[acyl-carrier protein] + H+ + NADPH <=> (R)-3-Hydroxyoctadecanoyl-[acyl-carrier protein] + NADP+ | cytosol | 1.1.1.100 | WP_011744062.1 or WP_011746257.1 or WP_041467207.1 | -
3-hydroxyacyl-[acyl-carrier-protein] dehydratase (n-C18:0) | (R)-3-Hydroxyoctadecanoyl-[acyl-carrier protein] => H2O + Trans-octadec-2-enoyl-[acyl-carrier protein] | cytosol | 4.2.1.61 | WP_011744431.1 or WP_011744973.1 | -
Enoyl-[acyl-carrier-protein] reductase (NADH) (n-C18:0) | H+ + NADH + Trans-octadec-2-enoyl-[acyl-carrier protein] => NAD+ + Octadecanoyl-ACP (n-C18:0ACP) | cytosol | 1.3.1.9 | WP_011744564.1 | -
Enoyl-[acyl-carrier-protein] reductase (NADPH) (n-C18:0) | H+ + NADPH + Trans-octadec-2-enoyl-[acyl-carrier protein] => NADP+ + Octadecanoyl-ACP (n-C18:0ACP) | cytosol | 1.3.1.10 | WP_011744564.1 | -
Acyl-[acyl-carrier-protein] synthetase (n-C14:0) | Acyl carrier protein + ATP + Tetradecanoate (n-C14:0) => AMP + Myristoyl-ACP (n-C14:0ACP) + Diphosphate | cytosol | 6.2.1.20 | - | -
Acyl-[acyl-carrier-protein] synthetase  (n-C14:1) | Acyl carrier protein + ATP + Tetradecenoate (n-C14:1) => AMP + Diphosphate + Cis-tetradec-7-enoyl-[acyl-carrier protein] (n-C14:1) | cytosol | 6.2.1.20 | - | -
3-oxoacyl-[acyl-carrier-protein] synthase (n-C16:1) | H+ + Malonyl-[acyl-carrier protein] + Cis-tetradec-7-enoyl-[acyl-carrier protein] (n-C14:1) => 3-oxo-cis-palm-9-eoyl-[acyl-carrier protein] + Acyl carrier protein + CO2 | cytosol | 2.3.1.41 | WP_011744970.1 or WP_011746255.1 or WP_011746259.1 | -
3-oxoacyl-[acyl-carrier-protein] reductase (n-C16:1) | 3-oxo-cis-palm-9-eoyl-[acyl-carrier protein] + H+ + NADPH => (R)-3-hydroxy-cis-palm-9-eoyl-[acyl-carrier protein] + NADP+ | cytosol | 1.1.1.100 | WP_011744062.1 or WP_011746257.1 or WP_041467207.1 | -
3-hydroxyacyl-[acyl-carrier-protein] dehydratase (n-C16:1) | (R)-3-hydroxy-cis-palm-9-eoyl-[acyl-carrier protein] => H2O + Trans-3-cis-9-palmitoleoyl-[acyl-carrier protein] | cytosol | 4.2.1.61 | WP_011744431.1 or WP_011744973.1 | -
Enoyl-[acyl-carrier-protein] reductase (NADH) (n-C16:1) | H+ + NADH + Trans-3-cis-9-palmitoleoyl-[acyl-carrier protein] => Cis-hexadec-9-enoyl-[acyl-carrier protein] (n-C16:1) + NAD+ | cytosol | 1.3.1.9 | WP_011744564.1 | -
3-oxoacyl-[acyl-carrier-protein] synthase (n-C18:1) | H+ + Cis-hexadec-9-enoyl-[acyl-carrier protein] (n-C16:1) + Malonyl-[acyl-carrier protein] => 3-oxo-cis-vacc-11-enoyl-[acyl-carrier protein] + Acyl carrier protein + CO2 | cytosol | 2.3.1.179 | WP_011744970.1 or WP_011746255.1 or WP_011746259.1 | -
3-oxoacyl-[acyl-carrier-protein] reductase (n-C18:1) | 3-oxo-cis-vacc-11-enoyl-[acyl-carrier protein] + H+ + NADPH => (R)-3-hydroxy-cis-vacc-11-enoyl-[acyl-carrier protein] + NADP+ | cytosol | 1.1.1.100 | WP_011744062.1 or WP_011746257.1 or WP_041467207.1 | -
3-hydroxyacyl-[acyl-carrier-protein] dehydratase (n-C18:1) | (R)-3-hydroxy-cis-vacc-11-enoyl-[acyl-carrier protein] => H2O + Trans-3-cis-11-vacceoyl-[acyl-carrier protein] | cytosol | 4.2.1.61 | WP_011744431.1 or WP_011744973.1 | -
Enoyl-[acyl-carrier-protein] reductase (NADH) (n-C18:1) | H+ + NADH + Trans-3-cis-11-vacceoyl-[acyl-carrier protein] => NAD+ + Cis-octadec-11-enoyl-[acyl-carrier protein] (n-C18:1) | cytosol | 1.3.1.9 | WP_011744564.1 | -
Enoyl-[acyl-carrier-protein] reductase (NADPH) (n-C18:1) | H+ + NADPH + Trans-3-cis-11-vacceoyl-[acyl-carrier protein] => NADP+ + Cis-octadec-11-enoyl-[acyl-carrier protein] (n-C18:1) | cytosol | 1.3.1.10 | WP_011744564.1 | -
Acyl-[acyl-carrier-protein] synthetase  (n-C16:0) | Acyl carrier protein + ATP + Hexadecanoate (n-C16:0) => AMP + Palmitoyl-ACP (n-C16:0ACP) + Diphosphate | cytosol | 6.2.1.20 | - | -
Acyl-[acyl-carrier-protein] synthetase  (n-C16:1) | Acyl carrier protein + ATP + Hexadecenoate (n-C16:1) => AMP + Cis-hexadec-9-enoyl-[acyl-carrier protein] (n-C16:1) + Diphosphate | cytosol | - | - | -
Acyl-[acyl-carrier-protein] synthetase  (n-C12:0) | Acyl carrier protein + ATP + Dodecanoate (n-C12:0) => AMP + Dodecanoyl-ACP (n-C12:0ACP) + Diphosphate | cytosol | 6.2.1. | - | -
Enoyl-[acyl-carrier-protein] reductase (NADPH) (n-C16:1) | H+ + NADPH + Trans-3-cis-9-palmitoleoyl-[acyl-carrier protein] => Cis-hexadec-9-enoyl-[acyl-carrier protein] (n-C16:1) + NADP+ | cytosol | 1.3.1.10 | WP_011744564.1 | -
Enoyl-[acyl-carrier-protein] reductase (NADPH) (n-C16:0) | H+ + NADPH + Trans-Hexadec-2-enoyl-[acyl-carrier protein] => NADP+ + Palmitoyl-ACP (n-C16:0ACP) | cytosol | 1.3.1.10 | WP_011744564.1 | -
Enoyl-[acyl-carrier-protein] reductase (NADPH) (n-C14:0) | H+ + NADPH + Trans-Tetradec-2-enoyl-[acyl-carrier protein] => Myristoyl-ACP (n-C14:0ACP) + NADP+ | cytosol | 2.3.1.86 | WP_011744564.1 | -
Enoyl-[acyl-carrier-protein] reductase (NADPH) (n-C12:0) | H+ + NADPH + Trans-Dodec-2-enoyl-[acyl-carrier protein] => Dodecanoyl-ACP (n-C12:0ACP) + NADP+ | cytosol | 2.3.1.86 | WP_011744564.1 | -
Enoyl-[acyl-carrier-protein] reductase (NADPH) (n-C10:0) | H+ + NADPH + Trans-Dec-2-enoyl-[acyl-carrier protein] => Decanoyl-ACP (n-C10:0ACP) + NADP+ | cytosol | 2.3.1.86 | WP_011744564.1 | -
Trans-2-decenoyl-ACP isomerase | Trans-Dec-2-enoyl-[acyl-carrier protein] <=> Cis-dec-3-enoyl-[acyl-carrier protein] (n-C10:1) | cytosol | - | WP_011744431.1 | -
3-oxoacyl-[acyl-carrier-protein] synthase (n-C12:1) | Cis-dec-3-enoyl-[acyl-carrier protein] (n-C10:1) + H+ + Malonyl-[acyl-carrier protein] => 3-oxo-cis-dodec-5-enoyl-[acyl-carrier protein] + Acyl carrier protein + CO2 | cytosol | 2.3.1.41 | WP_011744970.1 or WP_011746255.1 or WP_011746259.1 | -
3-oxoacyl-[acyl-carrier-protein] reductase (n-C12:1) | 3-oxo-cis-dodec-5-enoyl-[acyl-carrier protein] + H+ + NADPH => (R)-3-hydroxy-cis-dodec-5-enoyl-[acyl-carrier protein] + NADP+ | cytosol | 1.1.1.100 | WP_011744062.1 or WP_011746257.1 or WP_041467207.1 | -
3-hydroxyacyl-[acyl-carrier-protein] dehydratase (n-C12:1) | (R)-3-hydroxy-cis-dodec-5-enoyl-[acyl-carrier protein] => H2O + Trans-3-cis-5-dodecenoyl-[acyl-carrier protein] | cytosol | 4.2.1.61 | WP_011744431.1 or WP_011744973.1 | -
Enoyl-[acyl-carrier-protein] reductase (NADH) (n-C12:1) | H+ + NADH + Trans-3-cis-5-dodecenoyl-[acyl-carrier protein] => Cis-dodec-5-enoyl-[acyl-carrier protein] (n-C12:1) + NAD+ | cytosol | 1.3.1.9 | WP_011744564.1 | -
3-oxoacyl-[acyl-carrier-protein] synthase (n-C14:1) | Cis-dodec-5-enoyl-[acyl-carrier protein] (n-C12:1) + H+ + Malonyl-[acyl-carrier protein] => 3-oxo-cis-myristol-7-eoyl-[acyl-carrier protein] + Acyl carrier protein + CO2 | cytosol | 2.3.1.41 | WP_011744970.1 or WP_011746255.1 or WP_011746259.1 | -
3-oxoacyl-[acyl-carrier-protein] reductase (n-C14:1) | 3-oxo-cis-myristol-7-eoyl-[acyl-carrier protein] + H+ + NADPH => (R)-3-hydroxy-cis-myristol-7-eoyl-[acyl-carrier protein] + NADP+ | cytosol | 1.1.1.100 | WP_011744062.1 or WP_011746257.1 or WP_041467207.1 | -
3-hydroxyacyl-[acyl-carrier-protein] dehydratase (n-C14:1) | (R)-3-hydroxy-cis-myristol-7-eoyl-[acyl-carrier protein] => H2O + Trans-3-cis-7-myristoleoyl-[acyl-carrier protein] | cytosol | 4.2.1.61 | WP_011744431.1 or WP_011744973.1 | -
Enoyl-[acyl-carrier-protein] reductase (NADH) (n-C14:1) | H+ + NADH + Trans-3-cis-7-myristoleoyl-[acyl-carrier protein] => NAD+ + Cis-tetradec-7-enoyl-[acyl-carrier protein] (n-C14:1) | cytosol | 1.3.1.9 | WP_011744564.1 | -
Enoyl-[acyl-carrier-protein] reductase (NADPH) (n-C14:1) | H+ + NADPH + Trans-3-cis-7-myristoleoyl-[acyl-carrier protein] => NADP+ + Cis-tetradec-7-enoyl-[acyl-carrier protein] (n-C14:1) | cytosol | 1.3.1.10 | WP_011744564.1 | -
Enoyl-[acyl-carrier-protein] reductase (NADPH) (n-C12:1) | H+ + NADPH + Trans-3-cis-5-dodecenoyl-[acyl-carrier protein] => Cis-dodec-5-enoyl-[acyl-carrier protein] (n-C12:1) + NADP+ | cytosol | 1.3.1.10 | WP_011744564.1 | -
Enoyl-[acyl-carrier-protein] reductase (NADPH) (n-C8:0) | H+ + NADPH + Trans-Oct-2-enoyl-[acyl-carrier protein] => NADP+ + Octanoyl-ACP (n-C8:0ACP) | cytosol | 2.3.1.86 | WP_011744564.1 | -
Enoyl-[acyl-carrier-protein] reductase (NADPH) (n-C6:0) | H+ + NADPH + Trans-Hex-2-enoyl-[acyl-carrier protein] => Hexanoyl-ACP (n-C6:0ACP) + NADP+ | cytosol | 2.3.1.86 | WP_011744564.1 | -
Enoyl-[acyl-carrier-protein] reductase (NADPH) (n-C4:0) | But-2-enoyl-[acyl-carrier protein] + H+ + NADPH => Butyryl-ACP (n-C4:0ACP) + NADP+ | cytosol | 2.3.1.86 | WP_011744564.1 | -
D-alanine-D-alanine ligase (reversible) | 2 D-Alanine + ATP <=> ADP + D-Alanyl-D-alanine + H+ + Phosphate | cytosol | 6.3.2.4 | WP_011745493.1 | -
UDP-N-acetylmuramoyl-L-alanyl-D-glutamyl-meso-2,6-diaminopimeloyl-D-alanyl-D-alanine synthetase | D-Alanyl-D-alanine + ATP + UDP-N-acetylmuramoyl-L-alanyl-D-gamma-glutamyl-meso-2,6-diaminopimelate => ADP + H+ + Phosphate + UDP-N-acetylmuramoyl-L-alanyl-D-glutamyl-meso-2,6-diaminopimeloyl-D-alanyl-D-alanine | cytosol | 6.3.2.10 | WP_015961236.1 | -
Phospho-N-acetylmuramoyl-pentapeptide-transferase (meso-2,6-diaminopimelate) | Undecaprenyl phosphate + UDP-N-acetylmuramoyl-L-alanyl-D-glutamyl-meso-2,6-diaminopimeloyl-D-alanyl-D-alanine => Undecaprenyl-diphospho-N-acetylmuramoyl-L-alanyl-D-glutamyl-meso-2,6-diaminopimeloyl-D-alanyl-D-alanine + UMP | cytosol | 2.7.8.13 | WP_015961235.1 | -
UDP-N-acetylglucosamine-N-acetylmuramyl-(pentapeptide)pyrophosphoryl-undecaprenol N-acetylglucosamine transferase | UDP-N-acetyl-D-glucosamine + Undecaprenyl-diphospho-N-acetylmuramoyl-L-alanyl-D-glutamyl-meso-2,6-diaminopimeloyl-D-alanyl-D-alanine => H+ + Undecaprenyl-diphospho-N-acetylmuramoyl-(N-acetylglucosamine)-L-ala-D-glu-meso-2,6-diaminopimeloyl-D-ala-D-ala + UDP | cytosol | 2.4.1.227 | WP_015961232.1 | -
Ethanolamine ammonia-lyase | Ethanolamine => Acetaldehyde + Ammonium | cytosol | 4.3.1.7 | - | -
Fatty-acid-CoA thioesterase (tetradecanoate) | H2O + Tetradecanoyl-CoA (n-C14:0CoA) => CoA + H+ + Tetradecanoate (n-C14:0) | cytosol | 3.1.2.2 | - | -
Fatty-acid-CoA thioesterase (hexadecanoate) | H2O + Palmitoyl-CoA (n-C16:0CoA) => CoA + H+ + Hexadecanoate (n-C16:0) | cytosol | 3.1.2.22 | - | -
Fatty-acid-CoA thioesterase (octadecenoate) | H2O + Octadecenoyl-CoA (n-C18:1CoA) => CoA + H+ + Octadecenoate (n-C18:1) | cytosol | - | - | -
Fatty-acid-CoA ligase (tetradecenoate transport via vectoral Co-A coupling) | ATP [cytosol] + CoA [cytosol] + H+ [periplasm] + Tetradecenoate (n-C14:1) [periplasm] => AMP [cytosol] + H+ [cytosol] + Diphosphate [cytosol] + Tetradecenoyl-CoA (n-C14:1CoA) [cytosol] | several | - | - | -
Fatty-acid-CoA thioesterase (tetradecenoate) | H2O + Tetradecenoyl-CoA (n-C14:1CoA) => CoA + H+ + Tetradecenoate (n-C14:1) | cytosol | - | - | -
Fatty-acid-CoA ligase (hexadecenoate transport via vectoral Co-A coupling) | ATP [cytosol] + CoA [cytosol] + H+ [periplasm] + Hexadecenoate (n-C16:1) [periplasm] => AMP [cytosol] + H+ [cytosol] + Hexadecenoyl-CoA (n-C16:1CoA) [cytosol] + Diphosphate [cytosol] | several | - | - | -
Fatty-acid-CoA thioesterase (hexadecenoate) | H2O + Hexadecenoyl-CoA (n-C16:1CoA) => CoA + H+ + Hexadecenoate (n-C16:1) | cytosol | - | - | -
Glucosamine-1-phosphate N-acetyltransferase | Acetyl-CoA + D-Glucosamine 1-phosphate => N-Acetyl-D-glucosamine 1-phosphate + CoA + H+ | cytosol | 2.3.1.157 | WP_011744270.1 or WP_011744798.1 | -
UDP-N-acetylglucosamine diphosphorylase | N-Acetyl-D-glucosamine 1-phosphate + H+ + UTP => Diphosphate + UDP-N-acetyl-D-glucosamine | cytosol | 2.7.7.23 | WP_011744270.1 or WP_011744798.1 | -
UDP-N-acetylglucosamine 1-carboxyvinyltransferase | Phosphoenolpyruvate + UDP-N-acetyl-D-glucosamine => Phosphate + UDP-N-acetyl-3-O-(1-carboxyvinyl)-D-glucosamine | cytosol | 2.5.1.7 | WP_011744686.1 | -
UDP-N-acetylenolpyruvoylglucosamine reductase | H+ + NADPH + UDP-N-acetyl-3-O-(1-carboxyvinyl)-D-glucosamine => NADP+ + UDP-N-acetylmuramate | cytosol | 1.3.1.98 | WP_011745112.1 | -
UDP-N-acetylmuramoyl-L-alanine synthetase | L-Alanine + ATP + UDP-N-acetylmuramate => ADP + H+ + Phosphate + UDP-N-acetylmuramoyl-L-alanine | cytosol | 6.3.2.8 | WP_015961231.1 | -
UDP-N-acetylmuramoyl-L-alanyl-D-glutamate synthetase | ATP + D-Glutamate + UDP-N-acetylmuramoyl-L-alanine => ADP + H+ + Phosphate + UDP-N-acetylmuramoyl-L-alanyl-D-glutamate | cytosol | 6.3.2.9 | WP_015961234.1 | -
UDP-N-acetylmuramoyl-L-alanyl-D-glutamyl-meso-2,6-diaminopimelate synthetase | Meso-2,6-Diaminoheptanedioate + ATP + UDP-N-acetylmuramoyl-L-alanyl-D-glutamate => ADP + H+ + Phosphate + UDP-N-acetylmuramoyl-L-alanyl-D-gamma-glutamyl-meso-2,6-diaminopimelate | cytosol | 6.3.2.13 | WP_015961237.1 | -
Alpha-D-glucose cytidylyltransferase | CTP + D-Glucose 1-phosphate + H+ <=> Diphosphate + CDP-glucose | cytosol | 2.7.7.33 | - | -
CDP glucose 4 6 dehydratase | CDP-glucose => H2O + CDP-4-dehydro-6-deoxy-D-glucose | cytosol | 4.2.1.45 | - | -
CDP 4 dehydro 6 deoxyglucose reductase | H+ + NADH + CDP-4-dehydro-6-deoxy-D-glucose => H2O + NAD+ + CDP-4-dehydro-3-6-dideoxy-D-glucose | cytosol | - | - | -
CDP abequose synthase | H+ + NADH + CDP-4-dehydro-3-6-dideoxy-D-glucose => NAD+ + CDP-abequose | cytosol | - | - | -
Abequosyl transferase | CDP-abequose + Undecaprenyl diphosphate galactose-rhamnose-mannose => CDP + H+ + Undecaprenyl diphosphate galactose-rhamnose-mannose-abequose | cytosol | - | - | -
O-antigen Acetyl-Transferase | Acetyl-CoA + Undecaprenyl diphosphate galactose-rhamnose-mannose-abequose => CoA + Undecaprenyl diphosphate galactose-rhamnose-mannose-abequose-acetyl | cytosol | - | - | -
Glucose-1-phosphate thymidylyltransferase | DTTP + D-Glucose 1-phosphate + H+ => DTDPglucose + Diphosphate | cytosol | 2.7.7.24 | WP_011745815.1 | -
DTDPglucose 4,6-dehydratase | DTDPglucose => DTDP-4-dehydro-6-deoxy-D-glucose + H2O | cytosol | 4.2.1.46 | WP_011745812.1 | -
DTDP-4-dehydrorhamnose 3,5-epimerase | DTDP-4-dehydro-6-deoxy-D-glucose => DTDP-4-dehydro-6-deoxy-L-mannose | cytosol | 5.1.3.13 | WP_011745814.1 | -
DTDP-4-dehydrorhamnose reductase | DTDP-4-dehydro-6-deoxy-L-mannose + H+ + NADPH => DTDP-L-rhamnose + NADP+ | cytosol | 1.1.1.133 | WP_011745813.1 | -
Rhamnosyl transferase | DTDP-L-rhamnose + Undecaprenyl diphosphate galactose => DTDP + H+ + Undecaprenyl diphosphate galactose-rhamnose | cytosol | - | - | -
Mannosyl transferase | GDP-D-mannose + Undecaprenyl diphosphate galactose-rhamnose => GDP + H+ + Undecaprenyl diphosphate galactose-rhamnose-mannose | cytosol | - | - | -
UTP-glucose-1-phosphate uridylyltransferase (irreversible) | D-Glucose 1-phosphate + H+ + UTP => Diphosphate + UDPglucose | cytosol | 2.7.7.9 | WP_011744798.1 | -
UDPglucose 6-dehydrogenase | H2O + 2 NAD+ + UDPglucose => 3 H+ + 2 NADH + UDP-D-glucuronate | cytosol | 1.1.1.22 | WP_011745368.1 | -
Glutamine-fructose-6-phosphate transaminase | D-Fructose 6-phosphate + L-Glutamine => D-Glucosamine 6-phosphate + L-Glutamate | cytosol | 2.6.1.16 | WP_015961124.1 or WP_041467811.1 | -
Phosphoglucosamine mutase | D-Glucosamine 1-phosphate <=> D-Glucosamine 6-phosphate | cytosol | 5.4.2.10 | - | -
Glutamate racemase | D-Glutamate <=> L-Glutamate | cytosol | 5.1.1.3 | WP_011744306.1 | -
Mannose-1-phosphate guanylyltransferase (GDP) | GDP + H+ + D-Mannose 1-phosphate => GDP-D-mannose + Phosphate | cytosol | 2.7.7.22 | WP_011745651.1 or WP_011746164.1 or WP_015961114.1 | -
GDP-mannose mannosyl hydrolase | GDP-D-mannose + H2O => GDP + H+ + D-Mannose | cytosol | - | - | -
Murein D,D-carboxypeptidase (murein5p3p) (periplasm) | H2O + Two linked disacharide pentapeptide and tripeptide murein units (uncrosslinked, middle of chain) => D-Alanine + Two linked disacharide tetrapeptide and tripeptide murein units (uncrosslinked, middle of chain) | extracellular space | 3.4.16.4 | WP_011745264.1 | -
Myo-inositol 1-phosphatase | H2O + 1D-myo-Inositol 1-phosphate => Myo-Inositol + Phosphate | cytosol | 3.1.3.25 | WP_011744433.1 | -
Murein polymerizing transglycosylase | 2 Undecaprenyl-diphospho-N-acetylmuramoyl-(N-acetylglucosamine)-L-ala-D-glu-meso-2,6-diaminopimeloyl-D-ala-D-ala => 2 H+ + Two linked disacharide pentapeptide murein units (uncrosslinked, middle of chain) + 2 Undecaprenyl diphosphate | extracellular space | - | WP_011744199.1 | -
Murein crosslinking transpeptidase 1A:(A2pm->D-ala) (periplasm) | Two linked disacharide pentapeptide murein units (uncrosslinked, middle of chain) => D-Alanine + Two disacharide linked murein units, pentapeptide crosslinked tetrapeptide (A2pm->D-ala) (middle of chain) | extracellular space | - | WP_011744199.1 | -
Murein D,D-carboxypeptidase (murein5px4p) (periplasm) | H2O + Two disacharide linked murein units, pentapeptide crosslinked tetrapeptide (A2pm->D-ala) (middle of chain) => D-Alanine + Two disacharide linked murein units, tetrapeptide corsslinked tetrapeptide (A2pm->D-ala) (middle of chain) | extracellular space | 3.4.16.4 | WP_011745264.1 | -
Murein crosslinking transpeptidase 1B:(A2pm->A2pm) (periplasm) | Two linked disacharide pentapeptide murein units (uncrosslinked, middle of chain) => D-Alanyl-D-alanine + Two disacharide linked murein units, pentapeptide corsslinked tripeptide (A2pm->A2pm) (middle of chain) | extracellular space | - | WP_011744199.1 | -
Murein D,D-carboxypeptidase (murein5p5p) (periplasm) | H2O + Two linked disacharide pentapeptide murein units (uncrosslinked, middle of chain) => D-Alanine + Two linked disacharide pentapeptide and tetrapeptide murein units (uncrosslinked, middle of chain) | extracellular space | 3.4.16.4 | WP_011745264.1 | -
Murein D,D-carboxypeptidase (murein5p4p) (periplasm) | H2O + Two linked disacharide pentapeptide and tetrapeptide murein units (uncrosslinked, middle of chain) => D-Alanine + Two linked disacharide tetrapeptide murein units (uncrosslinked, middle of chain) | extracellular space | 3.4.16.4 | WP_011745264.1 | -
Murein polymerizing transglycosylase 2 (three linked units) | Two linked disacharide pentapeptide murein units (uncrosslinked, middle of chain) + Undecaprenyl-diphospho-N-acetylmuramoyl-(N-acetylglucosamine)-L-ala-D-glu-meso-2,6-diaminopimeloyl-D-ala-D-ala => H+ + Three linked disacharide pentapeptide murein units (uncrosslinked, middle of chain) + Undecaprenyl diphosphate | extracellular space | - | WP_011744199.1 | -
Murein crosslinking transpeptidase 1A:(A2pm->D-ala) (periplasm) | Three linked disacharide pentapeptide murein units (uncrosslinked, middle of chain) => 2 D-Alanine + Three disacharide linked murein units (pentapeptide crosslinked tetrapeptide (A2pm->D-ala) tetrapeptide corsslinked tetrapeptide (A2pm->D-ala)) (middle of chain) | extracellular space | - | WP_011744199.1 | -
Murein D,D-carboxypeptidase (murein5px4px4p) (periplasm) | H2O + Three disacharide linked murein units (pentapeptide crosslinked tetrapeptide (A2pm->D-ala) tetrapeptide corsslinked tetrapeptide (A2pm->D-ala)) (middle of chain) => D-Alanine + Three disacharide linked murein units (tetrapeptide crosslinked tetrapeptide (A2pm->D-ala) & tetrapeptide corsslinked tetrapeptide (A2pm->D-ala)) (middle of chain) | extracellular space | 3.4.16.4 | WP_011745264.1 | -
Undecaprenyl-diphosphatase (periplasm) | H2O + Undecaprenyl diphosphate => H+ + Phosphate + Undecaprenyl phosphate | extracellular space | - | WP_011744550.1 | -
Undecaprenyl phosphate transport (external to cytoplasm) | Undecaprenyl phosphate [extracellular space] => Undecaprenyl phosphate [cytosol] | several | - | - | -
Undecaprenol-phosphate galactosephosphotransferase | 2 H+ + Undecaprenyl phosphate + UDPgalactose => UMP + Undecaprenyl diphosphate galactose | cytosol | - | - | -
Undecaprenyl phosphate 4-amino-4-deoxy L-arabinose synthase | Undecaprenyl phosphate + Uridine 5''-diphospho-{beta}-4-deoxy-4-amino-L-arabinose => Undecaprenyl phosphate-4-amino-4-deoxy-L-arabinose + UDP | cytosol | - | WP_011744243.1 or WP_011745797.1 or WP_041467524.1 | -
Undecaprenyl-diphosphatase | H2O + Undecaprenyl diphosphate => H+ + Phosphate + Undecaprenyl phosphate | cytosol | - | WP_011744550.1 | -